A KEGG organism pathway
Organism: Helicobacter pylori XZ274 (Prokaryotes > Bacteria > Campylobacterota > Helicobacter)
The steps and any description are KEGG's general ones. This genome's genes are matched to them by orthology.

Reactions:
L-Tyrosine => L-Tyrosyl-tRNA(Tyr). ATP + L-Tyrosine + tRNA(Tyr) <=> AMP + Diphosphate + L-Tyrosyl-tRNA(Tyr) (R02918, EC 6.1.1.1). Catalysed by tyrosyl-tRNA synthetase: MWE_0672.
L-Alanine => L-Alanyl-tRNA. ATP + L-Alanine + tRNA(Ala) <=> AMP + Diphosphate + L-Alanyl-tRNA (R03038, EC 6.1.1.7). Catalysed by alanyl-tRNA synthetase: alaS (MWE_1444).
L-Arginine => L-Arginyl-tRNA(Arg). ATP + L-Arginine + tRNA(Arg) <=> AMP + Diphosphate + L-Arginyl-tRNA(Arg) (R03646, EC 6.1.1.19). Catalysed by arginyl-tRNA synthetase: argS (MWE_0397).
L-Asparaginyl-tRNA(Asn) => L-Aspartyl-tRNA(Asn). L-Asparaginyl-tRNA(Asn) + L-Glutamate + Orthophosphate + ADP <=> L-Aspartyl-tRNA(Asn) + L-Glutamine + ATP + H2O (R04212, EC 6.3.5.6). Catalysed by aspartyl-tRNA(Asn)/glutamyl-tRNA(Gln) amidotransferase subunit A: gatA (MWE_0608); aspartyl-tRNA(Asn)/glutamyl-tRNA(Gln) amidotransferase subunit B: gatB (MWE_0850); aspartyl-tRNA(Asn)/glutamyl-tRNA(Gln) amidotransferase subunit C: gatC (MWE_1143).
L-Cysteine => L-Cysteinyl-tRNA(Cys). ATP + L-Cysteine + tRNA(Cys) <=> AMP + Diphosphate + L-Cysteinyl-tRNA(Cys) (R03650, EC 6.1.1.16). Catalysed by cysteinyl-tRNA synthetase: cysS (MWE_1042).
L-Glutamate => L-Glutamyl-tRNA(Gln). ATP + L-Glutamate + tRNA(Gln) <=> AMP + Diphosphate + L-Glutamyl-tRNA(Gln) (R03651, EC 6.1.1.24). Catalysed by nondiscriminating glutamyl-tRNA synthetase: MWE_0865.
Glutaminyl-tRNA => L-Glutamyl-tRNA(Gln). Glutaminyl-tRNA + L-Glutamate + Orthophosphate + ADP <=> L-Glutamyl-tRNA(Gln) + L-Glutamine + ATP + H2O (R03905, EC 6.3.5.7). Catalysed by aspartyl-tRNA(Asn)/glutamyl-tRNA(Gln) amidotransferase subunit A: gatA; aspartyl-tRNA(Asn)/glutamyl-tRNA(Gln) amidotransferase subunit B: gatB; aspartyl-tRNA(Asn)/glutamyl-tRNA(Gln) amidotransferase subunit C: gatC.
Glycine => Glycyl-tRNA(Gly). ATP + Glycine + tRNA(Gly) <=> AMP + Diphosphate + Glycyl-tRNA(Gly) (R03654, EC 6.1.1.14). Catalysed by glycyl-tRNA synthetase alpha chain: glyQ (MWE_1126); glycyl-tRNA synthetase beta chain: glyS (MWE_1140).
L-Histidine => L-Histidyl-tRNA(His). ATP + L-Histidine + tRNA(His) <=> AMP + Diphosphate + L-Histidyl-tRNA(His) (R03655, EC 6.1.1.21). Catalysed by histidyl-tRNA synthetase: hisS (MWE_1386).
L-Isoleucine => L-Isoleucyl-tRNA(Ile). ATP + L-Isoleucine + tRNA(Ile) <=> AMP + Diphosphate + L-Isoleucyl-tRNA(Ile) (R03656, EC 6.1.1.5). Catalysed by isoleucyl-tRNA synthetase: ileS (MWE_1599).
L-Leucine => L-Leucyl-tRNA. ATP + L-Leucine + tRNA(Leu) <=> AMP + Diphosphate + L-Leucyl-tRNA (R03657, EC 6.1.1.4). Catalysed by leucyl-tRNA synthetase: leuS (MWE_1758).
L-Lysine => L-Lysyl-tRNA. ATP + L-Lysine + tRNA(Lys) <=> AMP + Diphosphate + L-Lysyl-tRNA (R03658, EC 6.1.1.6). Catalysed by lysyl-tRNA synthetase, class II: lysS (MWE_0256).
L-Methionine => L-Methionyl-tRNA. ATP + L-Methionine + tRNA(Met) <=> AMP + Diphosphate + L-Methionyl-tRNA (R03659, EC 6.1.1.10). Catalysed by methionyl-tRNA synthetase: MWE_1205.
L-Methionyl-tRNA + 10-Formyltetrahydrofolate <=> Tetrahydrofolate + N-Formylmethionyl-tRNA (R03940, EC 2.1.2.9). Catalysed by methionyl-tRNA formyltransferase: fmt (MWE_1327).
L-Phenylalanine => L-Phenylalanyl-tRNA(Phe). ATP + L-Phenylalanine + tRNA(Phe) <=> AMP + Diphosphate + L-Phenylalanyl-tRNA(Phe) (R03660, EC 6.1.1.20). Catalysed by phenylalanyl-tRNA synthetase alpha chain: pheS (MWE_1223); phenylalanyl-tRNA synthetase beta chain: pheT (MWE_1224).
L-Proline => L-Prolyl-tRNA(Pro). ATP + L-Proline + tRNA(Pro) <=> AMP + Diphosphate + L-Prolyl-tRNA(Pro) (R03661, EC 6.1.1.15). Catalysed by prolyl-tRNA synthetase: MWE_0315.
L-Serine => L-Seryl-tRNA(Ser). ATP + L-Serine + tRNA(Ser) <=> AMP + Diphosphate + L-Seryl-tRNA(Ser) (R03662, EC 6.1.1.11). Catalysed by seryl-tRNA synthetase: MWE_1668.
L-Threonine => L-Threonyl-tRNA(Thr). ATP + L-Threonine + tRNA(Thr) <=> AMP + Diphosphate + L-Threonyl-tRNA(Thr) (R03663, EC 6.1.1.3). Catalysed by threonyl-tRNA synthetase: thrS (MWE_0148).
L-Tryptophan => L-Tryptophanyl-tRNA(Trp). ATP + L-Tryptophan + tRNA(Trp) <=> AMP + Diphosphate + L-Tryptophanyl-tRNA(Trp) (R03664, EC 6.1.1.2). Catalysed by tryptophanyl-tRNA synthetase: MWE_1462.
L-Valine => L-Valyl-tRNA(Val). ATP + L-Valine + tRNA(Val) <=> AMP + Diphosphate + L-Valyl-tRNA(Val) (R03665, EC 6.1.1.9). Catalysed by valyl-tRNA synthetase: valS (MWE_1341).
L-Aspartate => L-Aspartyl-tRNA(Asp). tRNA(Asp) + L-Aspartate + ATP <=> L-Aspartyl-tRNA(Asp) + Diphosphate + AMP (R05577, EC 6.1.1.12). Catalysed by aspartyl-tRNA synthetase: aspS (MWE_0898).
L-Glutamate => L-Glutamyl-tRNA(Glu). tRNA(Glu) + L-Glutamate + ATP <=> L-Glutamyl-tRNA(Glu) + Diphosphate + AMP (R05578, EC 6.1.1.17, 6.1.1.24). Catalysed by glutamyl-tRNA synthetase: gltX (MWE_0544); nondiscriminating glutamyl-tRNA synthetase: MWE_0865.
L-Serine => L-Seryl-tRNA(Sec). ATP + L-Serine + tRNA(Sec) <=> AMP + Diphosphate + L-Seryl-tRNA(Sec) (R08218, EC 6.1.1.11). Catalysed by seryl-tRNA synthetase: MWE_1668.
L-Seryl-tRNA(Sec) => L-Selenocysteinyl-tRNA(Sec). L-Seryl-tRNA(Sec) + Selenophosphoric acid <=> L-Selenocysteinyl-tRNA(Sec) + Orthophosphate (R08219, EC 2.9.1.1). Catalysed by L-seryl-tRNA(Ser) seleniumtransferase: MWE_1701.

Other genes on the map:
MWE_0329: tRNA-Ala [K14218]
MWE_1275: tRNA-Ala [K14218]
MWE_0410: tRNA-Arg [K14219]
MWE_0602: tRNA-Arg [K14219]
MWE_1209: tRNA-Arg [K14219]
MWE_1210: tRNA-Arg [K14219]
MWE_0304: tRNA-Asn [K14220]
MWE_0009: tRNA-Asp [K14221]
MWE_1105: tRNA-Cys [K14222]
MWE_1052: tRNA-Gln [K14223]
MWE_0008: tRNA-Glu [K14224]
MWE_0011: tRNA-Glu [K14224]
MWE_1102: tRNA-Gly [K14225]
MWE_1404: tRNA-Gly [K14225]
MWE_1211: tRNA-His [K14226]
MWE_1274: tRNA-Ile [K14227]
MWE_1104: tRNA-Leu [K14228]
MWE_1268: tRNA-Leu [K14228]
MWE_1413: tRNA-Leu [K14228]
MWE_1414: tRNA-Leu [K14228]
MWE_0012: tRNA-Lys [K14229]
MWE_0751: tRNA-Met [K14230]
MWE_1051: tRNA-Met [K14230]
MWE_1374: tRNA-Met [K14230]
MWE_1712: tRNA-Phe [K14231]
MWE_0523: tRNA-Pro [K14232]
MWE_1212: tRNA-Pro [K14232]
MWE_0184: tRNA-Ser [K14233]
MWE_0462: tRNA-Ser [K14233]
MWE_1106: tRNA-Ser [K14233]
MWE_1403: tRNA-Thr [K14234]
MWE_1406: tRNA-Thr [K14234]
MWE_1400: tRNA-Trp [K14235]
MWE_1405: tRNA-Tyr [K14236]
MWE_0010: tRNA-Val [K14237]
MWE_0112: tRNA-Val [K14237]

Compounds on the reference map, across all species:
L-Glutamate; Glycine; L-Alanine; L-Lysine; L-Aspartate; L-Arginine; L-Glutamine; L-Serine; L-Methionine; L-Tryptophan; L-Phenylalanine; L-Tyrosine; L-Cysteine; Tetrahydrofolate; L-Leucine; L-Histidine; L-Proline; L-Asparagine; L-Valine; L-Threonine; 10-Formyltetrahydrofolate; L-Isoleucine; L-Alanyl-tRNA; O-Phospho-L-serine; L-Lysyl-tRNA; L-Leucyl-tRNA; L-Arginyl-tRNA(Arg); Glutaminyl-tRNA; Glycyl-tRNA(Gly); L-Methionyl-tRNA; L-Seryl-tRNA(Ser); L-Valyl-tRNA(Val); L-Prolyl-tRNA(Pro); L-Tyrosyl-tRNA(Tyr); L-Aspartyl-tRNA(Asp); L-Glutamyl-tRNA(Glu); L-Histidyl-tRNA(His); L-Threonyl-tRNA(Thr); L-Cysteinyl-tRNA(Cys); L-Isoleucyl-tRNA(Ile); N-Formylmethionyl-tRNA; L-Asparaginyl-tRNA(Asn); L-Phenylalanyl-tRNA(Phe); L-Tryptophanyl-tRNA(Trp); L-Glutamyl-tRNA(Gln); L-Aspartyl-tRNA(Asn); L-Seryl-tRNA(Sec); L-Selenocysteinyl-tRNA(Sec); L-Pyrrolysine; O-Phosphoseryl-tRNA(Sec); O-Phosphoseryl-tRNA(Cys); L-Pyrrolysyl-tRNA(Pyl)

Name of this pathway: Aminoacyl-tRNA biosynthesis - Helicobacter pylori XZ274
KEGG pathway hey00970
Class: Genetic Information Processing > Translation
